Lactobacillus acidophilus ATCC 4796 (Tjmoutinho/Lactobacillus): Retinol metabolism
Organism: Lactobacillus acidophilus ATCC 4796
4 reactions and 3 genes.
The model file names no subsystems; reactions are grouped by the subsystem or pathway that their identifiers have in BiGG, VMH, KEGG or MetaCyc, so a group may be only a fragment of its pathway.

- Palmitoyl-CoA + Retinol <-> CoA + Retinol palmitate in the cytosol. Palmitoyl-CoA:retinol O-acyltransferase (EC 2.3.1.76), encoded by 525306_._3_._peg_._384.
- Retinol + Acyl-CoA <-> CoA + H+ + Retinyl ester in the cytosol. Acyl-CoA:retinol O-acyltransferase (EC 2.3.1.76), encoded by 525306_._3_._peg_._384.
- NAD + Retinol <-> NADH + H+ + Retinal in the cytosol. Retinol:NAD+ oxidoreductase (EC 1.1.1.1, 1.1.1.105), encoded by 525306_._3_._peg_._151 or 525306_._3_._peg_._817.
- Palmitoyl-CoA + 11-cis-Retinol <-> CoA + 11-cis-Retinyl palmitate in the cytosol. Palmitoyl-CoA:retinol O-acyltransferase (EC 2.3.1.76), encoded by 525306_._3_._peg_._384.

Genes: 525306_._3_._peg_._384, 525306_._3_._peg_._151, 525306_._3_._peg_._817